TYR-DEG-4HPAC in Nostoc punctiforme
Subsystem of Nostoc-punctiforme (paromita98/RECONSTRUCTION-OF-GENOME-SCALE-METABOLIC-MODEL), a genome-scale metabolic model of Nostoc punctiforme. It holds 21 reactions and 3 genes.

reaction | equation | compartment | EC | gene rule | PMID
L-tyrosine carboxy-lyase (tyramine-forming) | H+ + L-Tyrosine → CO2 + Tyramine | cytosol | 4.1.1.28, 4.1.1.25 | - | -
Tyramine:oxygen oxidoreductase(deaminating)(flavin-containing) | H2O + O2 + Tyramine → H2O2 + NH3 + 4-Hydroxyphenylacetaldehyde | cytosol | 1.4.3.21, 1.4.3.4, 1.4.3.9 | NC_010628_1_6115569_6113656 | -
4-Hydroxyphenylacetaldehyde:NAD+ oxidoreductase | H2O + NAD + 4-Hydroxyphenylacetaldehyde ⇌ 2 H+ + NADH + 4-Hydroxyphenylacetate | cytosol | 1.2.1.53 | NC_010628_1_1438391_1439881 or NC_010628_1_5750450_5749086 | -
3,4-Dihydroxy-L-phenylalanine carboxy-lyase | H+ + L-Dopa → CO2 + Dopamine | cytosol | 4.1.1.28, 4.1.1.25 | - | -
4-(2-Aminoethyl)-1,2-benzenediol:oxygen oxidoreductase(deaminating)(flavin-containing) | H2O + O2 + Dopamine → H2O2 + NH3 + Protocatechuatealdehyde | cytosol | 1.4.3.21, 1.4.3.4, 1.4.3.9 | NC_010628_1_6115569_6113656 | -
Tryptamine:oxygen oxidoreductase(deaminating)(flavin-containing) | H2O + O2 + Tryptamine → H2O2 + NH3 + Indoleacetaldehyde | cytosol | 1.4.3.22 | NC_010628_1_6115569_6113656 | -
Aminoacetone:oxygen oxidoreductase(deaminating)(flavin-containing) | H2O + O2 + Aminoacetone → H2O2 + NH3 + 2-Oxopropanal | cytosol | 1.4.3.21, 1.4.3.4, 1.4.3.9 | NC_010628_1_6115569_6113656 | -
4-[(1R)-2-Amino-1-hydroxyethyl]-1,2-benzenediol:oxygen oxidoreductase(deaminating)(flavin-containing) | H2O + O2 + Arterenol → H2O2 + NH3 + 3,4-Dihydroxymandelaldehyde | cytosol | 1.4.3.21, 1.4.3.4, 1.4.3.9 | NC_010628_1_6115569_6113656 | -
Phenethylamine:oxygen oxidoreductase (deaminating) | H2O + O2 + Phenethylamine → H2O2 + NH3 + alpha-Tolualdehyde | cytosol | 1.4.3.21, 1.4.3.4, 1.4.3.9 | NC_010628_1_6115569_6113656 | -
5-Hydroxytryptamine:oxygen oxidoreductase(deaminating)(flavin-containing) | H2O + O2 + Serotonin → H2O2 + NH3 + 5-Hydroxyindoleacetaldehyde | cytosol | 1.4.3.21, 1.4.3.4, 1.4.3.9 | NC_010628_1_6115569_6113656 | -
4-[(1R)-1-Hydroxy-2-(methylamino)ethyl]-1,2-benzenediol:oxygen oxidoreductase(deaminating)(flavin-containing) | H2O + O2 + L-Adrenaline → H2O2 + 3,4-Dihydroxymandelaldehyde + Methanamine | cytosol | 1.4.3.21, 1.4.3.4, 1.4.3.9 | NC_010628_1_6115569_6113656 | -
N-Acetylputrescine:oxygen oxidoreductase(deaminating)(flavin-containing) | H2O + O2 + N-Acetylputrescine → H2O2 + NH3 + N4-Acetylaminobutanal | cytosol | 1.4.3.21, 1.4.3.4, 1.4.3.9 | NC_010628_1_6115569_6113656 | -
N-Methylhistamine:oxygen oxidoreductase (deaminating) (copper-containing) | H2O + O2 + 3-Methylhistamine → H2O2 + NH3 + Methylimidazoleacetaldehyde | cytosol | 1.4.3.21, 1.4.3.4, 1.4.3.9 | NC_010628_1_6115569_6113656 | -
3-Methoxytyramine:oxygen oxidoreductase (deaminating) (copper-containing) | H2O + O2 + 3-Methoxytyramine → H2O2 + NH3 + 3-Methoxy-4-hydroxyphenylacetaldehyde | cytosol | 1.4.3.21, 1.4.3.4, 1.4.3.9 | NC_010628_1_6115569_6113656 | -
L-Normetanephrine:oxygen oxidoreductase (deaminating) (copper-containing) | H2O + O2 + L-Normetanephrine → H2O2 + NH3 + 3-Methoxy-4-hydroxyphenylglycolaldehyde | cytosol | 1.4.3.21, 1.4.3.4, 1.4.3.9 | NC_010628_1_6115569_6113656 | -
L-Metanephrine:oxygen oxidoreductase (deaminating) (flavin-containing) | H2O + O2 + L-Metanephrine → H2O2 + Methanamine + 3-Methoxy-4-hydroxyphenylglycolaldehyde | cytosol | 1.4.3.21, 1.4.3.4, 1.4.3.9 | NC_010628_1_6115569_6113656 | -
3-Hydroxykynurenamine:oxygen oxidoreductase(deaminating)(flavin-containing) | O2 + 3-Hydroxykynurenamine → H2O2 + NH3 + Quinoline-4,8-diol | cytosol | 1.4.3.21, 1.4.3.4, 1.4.3.9 | NC_010628_1_6115569_6113656 | -
5-Hydroxykynurenamine:oxygen oxidoreductase(deaminating)(flavin-containing) | O2 + 5-Hydroxykynurenamine → H2O2 + NH3 + Quinoline-4,6-diol | cytosol | 1.4.3.21, 1.4.3.4, 1.4.3.9 | NC_010628_1_6115569_6113656 | -
didemethylcitalopram:oxygen oxidoreductase(deaminating)(flavin-containing) | H2O + O2 + Didemethylcitalopram → H2O2 + NH3 + Citalopram aldehyde | cytosol | 1.4.3.21, 1.4.3.4, 1.4.3.9 | NC_010628_1_6115569_6113656 | -
Citalopram:oxygen oxidoreductase(deaminating)(flavin-containing) | H2O + O2 + Citalopram → H2O2 + Citalopram aldehyde + (CH3)2NH | cytosol | 1.4.3.21, 1.4.3.4, 1.4.3.9 | NC_010628_1_6115569_6113656 | -
Demethylcitalopram:oxygen oxidoreductase(deaminating)(flavin-containing) | H2O + O2 + Demethylcitalopram → H2O2 + Methanamine + Citalopram aldehyde | cytosol | 1.4.3.21, 1.4.3.4, 1.4.3.9 | NC_010628_1_6115569_6113656 | -